One subsystem of Lahtvee2016 - Automatically generated model for S. cerevisiae - osmo400_3 (BioModels MODEL1511100014), a genome-scale metabolic model of Saccharomyces cerevisiae: 15 reactions.

reaction | equation | compartment | EC | gene rule | PMID
Fumarate hydratase, mitochondrial | fumarate + H2O <-> malate | cytosol | 4.2.1.2 | - | -
Malate dehydrogenase, cytoplasmic | NAD(+) + malate <-> NADH + oxaloacetate | cytosol | 1.1.1.37 | - | -
Inorganic pyrophosphatase | diphosphate + H2O -> 2 phosphate | cytosol | 3.6.1.1 | - | -
ATP synthase complex, mitochondrial | ADP [mitochondria] + phosphate [mitochondria] + 3.3 H(+) [cytosol] -> ATP [mitochondria] + 3.3 H(+) [mitochondria] + H2O [mitochondria] | several | - | - | -
External NADH-ubiquinone oxidoreductase 1, mitochondrial | NADH [cytosol] + ubiquinone-9 [mitochondria] -> NAD(+) [cytosol] + ubiquinol-9 [mitochondria] | several | 1.6.5.3 | - | -
NADH-ubiquinone oxidoreductase, mitochondrial | NADH + ubiquinone-9 -> NAD(+) + ubiquinol-9 | mitochondria | 1.6.5.3 | - | -
Malate dehydrogenase, mitochondrial | NAD(+) + malate <-> NADH + oxaloacetate | mitochondria | 1.1.1.37 | - | -
Succinate dehydrogenase [ubiquinone] cytochrome b subunit, mitochondrial | FADH2 + ubiquinone-9 <-> FAD + ubiquinol-9 | mitochondria | 1.3.5.1 | - | -
Formate dehydrogenase | ubiquinone-9 [mitochondria] + formate [cytosol] -> CO2 [cytosol] + 2 H(+) [extracellular] + ubiquinol-9 [mitochondria] | several | 1.2.2.1 | - | -
Cytochrome c oxidase subunit 1 | O2 [mitochondria] + 4 H(+) [mitochondria] + 4 ferrocytochrome c [mitochondria] -> 4 H(+) [cytosol] + 2 H2O [mitochondria] + 4 ferricytochrome c [mitochondria] | several | 1.9.3.1 | - | -
NADPH--cytochrome P450 reductase | NADPH [cytosol] + 2 ferricytochrome c [mitochondria] -> NADP(+) [cytosol] + 2 ferrocytochrome c [mitochondria] | several | 1.6.2.4 | - | -
Cytochrome b-c1 complex subunit Rieske, mitochondrial | 2 H(+) [mitochondria] + 2 ferricytochrome c [mitochondria] + ubiquinol-9 [mitochondria] -> ubiquinone-9 [mitochondria] + 2 H(+) [cytosol] + 2 ferrocytochrome c [mitochondria] | several | 1.10.2.2 | - | -
Fumarate hydratase, mitochondrial | fumarate + H2O <-> malate | mitochondria | 4.2.1.2 | - | -
Fumarate reductase | FADH2 + fumarate -> FAD + succinate | mitochondria | - | - | -
Succinate dehydrogenase [ubiquinone] cytochrome b subunit, mitochondrial | FAD + succinate <-> FADH2 + fumarate | mitochondria | 1.3.5.1 | - | -

Subsystem: Oxidative phosphorylation